Glycine, serine and threonine metabolism in Gardnerella vaginalis
Subsystem of 2702.177 (emmamglass/bacterialvaginosis_interactions), a genome-scale metabolic model of Gardnerella vaginalis. It holds 11 reactions and 11 genes.
The model file names no subsystems; reactions are grouped by the subsystem or pathway that their identifiers have in BiGG, VMH, KEGG or MetaCyc, so a group may be only a fragment of its pathway.
The model names genes by KEGG entries, such as gva:HMPREF0424_0898. These are probably homologs, not this organism's own genes.

- phosphoserine + H2O => L-Serine + Phosphate in the cytosol. L-O-Phosphoserine phosphohydrolase (EC 3.1.3.3), encoded by gva:HMPREF0424_0898.
- L-Serine + Tetrahydrofolate <=> Glycine + 5-10-Methylenetetrahydrofolate + H2O in the cytosol. 5,10-Methylenetetrahydrofolate:glycine hydroxymethyltransferase (EC 2.1.2.1), encoded by emt:CPZ25_004365.
- L-Serine => NH3 + Pyruvate in the cytosol. L-Serine Ammonia-Lyase (EC 4.2.1.13, 4.3.1.17, 4.3.1.19), encoded by gva:HMPREF0424_0569.
- Indoleglycerol phosphate + L-Serine <=> L-Tryptophan + H2O + Glyceraldehyde3-phosphate in the cytosol. L-Serine Hydro-Lyase [Adding 1-C-(Indol-3-Yl)Glycerol 3-Phosphate; L-Tryptophan And Glyceraldehyde-3-Phosphate-Forming] (EC 4.2.1.20), no gene assigned.
- ATP + L-Aspartate <=> 4-Phospho-L-aspartate + ADP in the cytosol. Aspartate Kinase (EC 2.7.2.4), encoded by gvg:HMPREF0421_20042 or blo:BL0493.
- NADPH + H+ + 4-Phospho-L-aspartate <=> L-Aspartate4-semialdehyde + NADP + Phosphate in the cytosol. Aspartate-Semialdehyde Dehydrogenase (EC 1.2.1.11), encoded by kci:CKCE_0405 or gva:HMPREF0424_0130.
- NAD + L-Homoserine <=> NADH + H+ + L-Aspartate4-semialdehyde in the cytosol. Homoserine Dehydrogenase (EC 1.1.1.3), encoded by gva:HMPREF0424_1231.
- NADP + L-Homoserine <=> NADPH + H+ + L-Aspartate4-semialdehyde in the cytosol. Homoserine Dehydrogenase (EC 1.1.1.3), encoded by gva:HMPREF0424_1231.
- Creatine + H2O => Urea + Sarcosine in the cytosol. Creatine amidinohydrolase (EC 3.5.3.3), encoded by bph:Bphy_6284.
- ATP + L-Homoserine => ADP + H+ + O-Phospho-L-homoserine in the cytosol. ATP:L-homoserine O-phosphotransferase (EC 2.7.1.39), encoded by gva:HMPREF0424_1230.
- O-Phospho-L-homoserine + H2O => L-Threonine + Phosphate in the cytosol. O-Phospho-L-homoserine phospho-lyase (adding water) (EC 4.2.3.1, 4.2.99.2), encoded by gva:HMPREF0424_1019.

Genes: gva:HMPREF0424_0898, emt:CPZ25_004365, gva:HMPREF0424_1019, gvg:HMPREF0421_20042, blo:BL0493, kci:CKCE_0405, gva:HMPREF0424_0130, bph:Bphy_6284, gva:HMPREF0424_0569, gva:HMPREF0424_1231, gva:HMPREF0424_1230